One subsystem of Lactobacillus ruminis DPC 6832 (Tjmoutinho/Lactobacillus), a genome-scale metabolic model of Ligilactobacillus ruminis DPC 6832: 9 reactions and 8 genes.
The model file names no subsystems; reactions are grouped by the subsystem or pathway that their identifiers have in BiGG, VMH, KEGG or MetaCyc, so a group may be only a fragment of its pathway.

1. ATP:shikimate 3-phosphotransferase, EC 2.7.1.71
   ATP + Shikimate <-> ADP + H+ + 3-phosphoshikimate  (cytosol)
   Genes: 1402208_._3_._peg_._874

2. Shikimate:NADP+ 3-oxidoreductase, EC 1.1.1.25, 1.1.1.282
   NADP + Shikimate <-> NADPH + H+ + 3-Dehydroshikimate  (cytosol)
   Genes: 1402208_._3_._peg_._347

3. 5-O-(1-Carboxyvinyl)-3-phosphoshikimate phosphate-lyase (chorismate-forming), EC 4.2.3.5
   5-O--1-Carboxyvinyl-3-phosphoshikimate -> Phosphate + Chorismate  (cytosol)
   Genes: 1402208_._3_._peg_._878

4. L-arogenate:2-oxoglutarate aminotransferase, EC 2.6.1.57, 2.6.1.78
   Oxaloacetate + Pretyrosine <-> L-Aspartate + Prephenate  (cytosol)
   Genes: 1402208_._3_._peg_._1946

5. Prephenate:NAD+ oxidoreductase(decarboxylating), EC 1.3.1.12
   NAD + Prephenate -> NADH + CO2 + p-hydroxyphenylpyruvate  (cytosol)
   Genes: 1402208_._3_._peg_._875

6. Prephenate:NADP+ oxidoreductase(decarboxylating), EC 1.3.1.13
   NADP + Prephenate -> NADPH + CO2 + p-hydroxyphenylpyruvate  (cytosol)
   Genes: 1402208_._3_._peg_._875

7. Phosphoenolpyruvate:D-erythrose-4-phosphate C-(1-carboxyvinyl)transferase (phosphate hydrolysing, 2-carboxy-2-oxoethyl-forming), EC 2.5.1.54, 4.1.2.15
   H2O + Phosphoenolpyruvate + D-Erythrose4-phosphate -> Phosphate + DAHP  (cytosol)
   Genes: 1402208_._3_._peg_._1829

8. 2-Dehydro-3-deoxy-D-arabino-heptonate 7-phosphate phosphate-lyase (cyclyzing), EC 4.2.3.4
   DAHP -> Phosphate + 5-Dehydroquinate  (cytosol)
   Genes: 1402208_._3_._peg_._1828

9. 3-Dehydroquinate hydro-lyase, EC 4.2.1.10
   5-Dehydroquinate -> H2O + 3-Dehydroshikimate  (cytosol)
   Genes: 1402208_._3_._peg_._348

Genes: 1402208_._3_._peg_._874, 1402208_._3_._peg_._875, 1402208_._3_._peg_._1828, 1402208_._3_._peg_._347, 1402208_._3_._peg_._878, 1402208_._3_._peg_._1946, 1402208_._3_._peg_._348, 1402208_._3_._peg_._1829

Subsystem: Phenylalanine, tyrosine and tryptophan biosynthesis